Pyruvate metabolism in Lacticaseibacillus rhamnosus
Subsystem of Lactobacillus rhamnosus strain ASCC 3029 (Tjmoutinho/Lactobacillus), a genome-scale metabolic model of Lacticaseibacillus rhamnosus. It holds 10 reactions and 19 genes.
The model file names no subsystems; reactions are grouped by the subsystem or pathway that their identifiers have in BiGG, VMH, KEGG or MetaCyc, so a group may be only a fragment of its pathway.

1. (R)-Lactate:ferricytochrome-c 2-oxidoreductase (rxn00146_c), EC 1.1.2.4
   2 Cytochrome c3+ + D-Lactate ⇌ Pyruvate + 2 H+ + 2 Cytochrome c2+  (cytosol)
   Genes: 47715_._210_._peg_._2288 or 47715_._210_._peg_._2830

2. Pyruvate:oxygen 2-oxidoreductase (phosphorylating) (rxn00152_c), EC 1.2.3.3
   O2 + Phosphate + Pyruvate + H+ → CO2 + H2O2 + Acetylphosphate  (cytosol)
   Genes: 47715_._210_._peg_._2544 or 47715_._210_._peg_._2815

3. (R)-Lactate:NAD+ oxidoreductase (rxn00500_c), EC 1.1.1.28
   NAD + D-Lactate ⇌ NADH + Pyruvate + H+  (cytosol)
   Genes: (47715_._210_._peg_._2288 or 47715_._210_._peg_._2830) or (47715_._210_._peg_._2288 or 47715_._210_._peg_._2830)

4. (S)-Lactate:ferricytochrome-c 2-oxidoreductase (rxn00145_c), EC 1.1.2.3
   2 Cytochrome c3+ + L-Lactate ⇌ Pyruvate + 2 H+ + 2 Cytochrome c2+  (cytosol)
   Genes: 47715_._210_._peg_._278 or 47715_._210_._peg_._427 or 47715_._210_._peg_._640 or 47715_._210_._peg_._925

5. ATP:pyruvate,phosphate phosphotransferase (rxn00151_c), EC 2.7.9.1
   ATP + Phosphate + Pyruvate ⇌ PPi + AMP + Phosphoenolpyruvate + 2 H+  (cytosol)
   Genes: 47715_._210_._peg_._1112

6. Acetyl-CoA:formate C-acetyltransferase (rxn00157_c), EC 2.3.1.54
   Acetyl-CoA + Formate ⇌ CoA + Pyruvate  (cytosol)
   Genes: 47715_._210_._peg_._1698 or 47715_._210_._peg_._1699

7. oxaloacetate carboxy-lyase (pyruvate-forming) (rxn00162_c), EC 1.1.1.38, 1.1.1.40, 4.1.1.112
   Oxaloacetate + H+ → CO2 + Pyruvate  (cytosol)
   Genes: 47715_._210_._peg_._206 or 47715_._210_._peg_._215 or 47715_._210_._peg_._214 or 47715_._210_._peg_._1777

8. (S)-malate:NAD+ oxidoreductase (decarboxylating) (rxn00159_c), EC 1.1.1.38, 1.1.1.39
   NAD + L-Malate → NADH + CO2 + Pyruvate  (cytosol)
   Genes: 47715_._210_._peg_._538

9. (S)-Malate:NADP+ oxidoreductase(oxaloacetate-decarboxylating) (rxn00161_c), EC 1.1.1.40
   NADP + L-Malate → NADPH + CO2 + Pyruvate  (cytosol)
   Genes: 47715_._210_._peg_._2078

10. (S)-lactate acetaldehyde-lyase (formate-forming) (rxn00542_c), EC 4.1.2.36
   L-Lactate ⇌ Formate + Acetaldehyde  (cytosol)
   Genes: 47715_._210_._peg_._13 or 47715_._210_._peg_._2137